# Metabolic pathways - Azospirillum ramasamyi (part 7 of 9)
KEGG pathway azm01100
Organism: Azospirillum ramasamyi (Prokaryotes > Bacteria > Alphaproteobacteria > Azospirillum)
Projected from a reference pathway through KEGG orthologs, so not all of it need apply to this organism.

## Further reactions
* (4R)-4-Hydroxy-2-oxoglutarate <=> L-erythro-4-Hydroxyglutamate. L-erythro-4-Hydroxyglutamate + 2-Oxoglutarate <=> (4R)-4-Hydroxy-2-oxoglutarate + L-Glutamate (R05052, EC 2.6.1.1). Catalysed by aspartate aminotransferase: DM194_10710.
* L-erythro-4-Hydroxyglutamate <=> L-1-Pyrroline-3-hydroxy-5-carboxylate. L-1-Pyrroline-3-hydroxy-5-carboxylate + NAD+ + 2 H2O <=> L-erythro-4-Hydroxyglutamate + NADH + H+ (R04444, EC 1.2.1.88). Catalysed by RHH-type transcriptional regulator, proline utilization regulon repressor / proline dehydrogenase / delta 1-pyrroline-5-carboxylate dehydrogenase: putA.
* L-erythro-4-Hydroxyglutamate <=> L-1-Pyrroline-3-hydroxy-5-carboxylate. L-1-Pyrroline-3-hydroxy-5-carboxylate + NADP+ + 2 H2O <=> L-erythro-4-Hydroxyglutamate + NADPH + H+ (R04445, EC 1.2.1.88). Catalysed by RHH-type transcriptional regulator, proline utilization regulon repressor / proline dehydrogenase / delta 1-pyrroline-5-carboxylate dehydrogenase: putA.
* L-erythro-4-Hydroxyglutamate <=> L-4-Hydroxyglutamate semialdehyde. L-erythro-4-Hydroxyglutamate + NADH + H+ <=> L-4-Hydroxyglutamate semialdehyde + NAD+ + H2O (R05051, EC 1.2.1.88). Catalysed by RHH-type transcriptional regulator, proline utilization regulon repressor / proline dehydrogenase / delta 1-pyrroline-5-carboxylate dehydrogenase: putA.
* (4R)-4-Hydroxy-2-oxoglutarate <=> L-erythro-4-Hydroxyglutamate. D-Aspartate + (4R)-4-Hydroxy-2-oxoglutarate <=> Oxaloacetate + L-erythro-4-Hydroxyglutamate (R05053, EC 2.6.1.21). Catalysed by D-alanine transaminase: DM194_20640.
* Glyoxylate <=> Glycolate. Glycolate + Acceptor <=> Glyoxylate + Reduced acceptor (R00476, EC 1.1.99.14). Catalysed by glycolate dehydrogenase FAD-linked subunit: DM194_01075; glycolate dehydrogenase FAD-binding subunit: DM194_01080; glycolate dehydrogenase iron-sulfur subunit: DM194_01085.
* Pyridoxine <=> Pyridoxine phosphate. ATP + Pyridoxine <=> ADP + Pyridoxine phosphate (R01909, EC 2.7.1.35). Catalysed by pyridoxine kinase: DM194_02660.
* Hydroxypyruvate <=> 2-Hydroxy-3-oxopropanoate (R01394, EC 5.3.1.22). Catalysed by hydroxypyruvate isomerase: hyi (DM194_24270).
* Glycine <=> L-Threonine. L-Threonine <=> Glycine + Acetaldehyde (R00751, EC 4.1.2.48). Catalysed by threonine aldolase: DM194_23605.
* Pyruvate <=> (S)-Lactate. (S)-Lactate + 2 Ferricytochrome c <=> Pyruvate + 2 Ferrocytochrome c + 2 H+ (R00196, EC 1.1.2.3). Catalysed by L-lactate dehydrogenase (cytochrome): DM194_20305.
* Acetate <=> Acetyl adenylate. ATP + Acetate <=> Diphosphate + Acetyl adenylate (R00316, EC 6.2.1.1). Catalysed by acetyl-CoA synthetase: acs, DM194_13425, DM194_15555.
* Acetyl adenylate <=> Acetyl-CoA. Acetyl adenylate + CoA <=> AMP + Acetyl-CoA (R00236, EC 6.2.1.1). Catalysed by acetyl-CoA synthetase: acs, DM194_13425, DM194_15555.
* Acetaldehyde <=> Acetate. Acetaldehyde + NADP+ + H2O <=> Acetate + NADPH + H+ (R00711, EC 1.2.1.-). Catalysed by aldehyde dehydrogenase: DM194_22730.
* alpha-D-Ribose 1,2-cyclic phosphate 5-phosphate <=> D-Ribose 1,5-bisphosphate. alpha-D-Ribose 1,2-cyclic phosphate 5-phosphate + H2O <=> D-Ribose 1,5-bisphosphate (R10205, EC 3.1.4.55). Catalysed by phosphoribosyl 1,2-cyclic phosphate phosphodiesterase: DM194_06685.
* Pyruvate <=> (R)-Lactate. (R)-Lactate + 2 Ferricytochrome c <=> Pyruvate + 2 Ferrocytochrome c + 2 H+ (R00197, EC 1.1.2.4). Catalysed by D-lactate dehydrogenase (cytochrome): DM194_02715, DM194_19905.
* Acetyl phosphate <=> Acetate. Acetyl phosphate + H2O <=> Acetate + Orthophosphate (R00317, EC 3.6.1.7). Catalysed by acylphosphatase: DM194_00790.
* Pyruvate <=> Acetyl-CoA. Acetyl-CoA + Formate <=> CoA + Pyruvate (R00212, EC 2.3.1.54). Catalysed by formate C-acetyltransferase: DM194_17480.
* Pyruvate <=> (R)-Lactate. (R)-Lactate + Acceptor <=> Pyruvate + Reduced acceptor (R00297, EC 1.1.99.6). Catalysed by D-lactate dehydrogenase: DM194_25210.
* Pyruvate <=> (S)-Lactate. (S)-Lactate + NAD+ <=> Pyruvate + NADH + H+ (R00703, EC 1.1.1.27). Catalysed by L-lactate dehydrogenase: DM194_11345.
* Pyruvate <=> L-Cysteine. L-Cysteine + H2O <=> Hydrogen sulfide + Pyruvate + Ammonia (R00782, EC 4.4.1.13). Catalysed by cysteine-S-conjugate beta-lyase: metC.
* L-Cystine <=> Thiocysteine. L-Cystine + H2O <=> Pyruvate + Ammonia + Thiocysteine (R02408, EC 4.4.1.13). Catalysed by cysteine-S-conjugate beta-lyase: metC.
* L-Cysteate <=> 3-Sulfopyruvate. L-Cysteate + 2-Oxoglutarate <=> 3-Sulfopyruvate + L-Glutamate (R02433, EC 2.6.1.1). Catalysed by aspartate aminotransferase: DM194_10710.
* Pyruvate <=> D-Alanine. D-Alanine + 2-Oxoglutarate <=> Pyruvate + D-Glutamate (R01148, EC 2.6.1.21). Catalysed by D-alanine transaminase: DM194_20640.
* D-Alanine <=> D-Alanyl-D-alanine. ATP + 2 D-Alanine <=> ADP + Orthophosphate + D-Alanyl-D-alanine (R01150, EC 6.3.2.4). Catalysed by D-alanine-D-alanine ligase: DM194_07725.
* Pyruvate <=> D-Alanine. D-Amino acid + Pyruvate <=> 2-Oxo acid + D-Alanine (R01344, EC 2.6.1.21). Catalysed by D-alanine transaminase: DM194_20640.
* Pyruvate <=> Mercaptopyruvate. Mercaptopyruvate + Thioredoxin <=> Hydrogen sulfide + Pyruvate + Thioredoxin disulfide (R03105, EC 2.8.1.2). Catalysed by thiosulfate/3-mercaptopyruvate sulfurtransferase: sseA (DM194_06130), DM194_15835.
* L-Cysteine <=> D-Cysteine (R00903, EC 5.1.1.10). Catalysed by amino-acid racemase: DM194_19090.
* Pyruvate <=> Acetate. Pyruvate + Ubiquinone + H2O <=> Acetate + Ubiquinol + CO2 (R03145, EC 1.2.5.1). Catalysed by pyruvate dehydrogenase (quinone): DM194_20405.
* 3-Sulfinylpyruvate <=> 3-Sulfino-L-alanine. 3-Sulfino-L-alanine + 2-Oxoglutarate <=> 3-Sulfinylpyruvate + L-Glutamate (R02619, EC 2.6.1.1). Catalysed by aspartate aminotransferase: DM194_10710.
* L-Cysteine + [Enzyme]-cysteine <=> [Enzyme]-S-sulfanylcysteine. [Enzyme]-cysteine + L-Cysteine <=> [Enzyme]-S-sulfanylcysteine + L-Alanine (R07460, EC 2.8.1.7). Catalysed by cysteine desulfurase: nifS (DM194_01960), DM194_07585, DM194_08505, DM194_18040.
* 3-Sulfino-L-alanine <=> Hypotaurine. 3-Sulfino-L-alanine <=> Hypotaurine + CO2 (R02466, EC 4.1.1.15). Catalysed by glutamate decarboxylase: DM194_00995.
* Taurine <=> L-Cysteate. L-Cysteate <=> Taurine + CO2 (R01682, EC 4.1.1.15). Catalysed by glutamate decarboxylase: DM194_00995.
* Taurine <=> Sulfoacetaldehyde. Taurine + Pyruvate <=> Sulfoacetaldehyde + L-Alanine (R05652, EC 2.6.1.77). Catalysed by taurine-pyruvate aminotransferase: DM194_19010.
* Mercaptopyruvate <=> L-Cysteine. L-Cysteine + 2-Oxoglutarate <=> Mercaptopyruvate + Glutamate (R00896, EC 2.6.1.1). Catalysed by aspartate aminotransferase: DM194_10710.
* Phosphoenolpyruvate <=> Pyruvate. Nucleoside triphosphate + Pyruvate <=> NDP + Phosphoenolpyruvate (R02320, EC 2.7.1.40). Catalysed by pyruvate kinase: pyk.
* Oxaloacetate <=> L-Aspartate. L-Aspartate + H2O + Oxygen <=> Oxaloacetate + Ammonia + Hydrogen peroxide (R00357, EC 1.4.3.16). Catalysed by L-aspartate oxidase: DM194_22765.
* Glyoxylate <=> Glycolate. Glycolate + NAD+ <=> Glyoxylate + NADH + H+ (R00717, EC 1.1.1.26, 1.1.1.29). Catalysed by glyoxylate reductase: DM194_10580; glycerate dehydrogenase: DM194_20750.
* 2-Oxoglutarate <=> Succinyl-CoA. 2-Oxoglutarate + CoA + NAD+ <=> Succinyl-CoA + CO2 + NADH + H+ (R08549, EC 1.2.1.105). Catalysed by 2-oxoglutarate dehydrogenase E1 component: sucA; dihydrolipoyl dehydrogenase: lpdA, DM194_09810; 2-oxoglutarate dehydrogenase E2 component (dihydrolipoamide succinyltransferase): DM194_00565.
* D-Glutamate <=> D-Glutamine. D-Glutamine + H2O <=> D-Glutamate + Ammonia (R01579, EC 3.5.1.2). Catalysed by glutaminase: DM194_00985; phosphoribosylformylglycinamidine synthase subunit PurQ / glutaminase: DM194_08640.
* L-Glutamine <=> D-Glutamine (R00579, EC 5.1.1.10). Catalysed by amino-acid racemase: DM194_19090.
* 5'-Methylthioadenosine <=> 5'-S-Methyl-5'-thioinosine. 5'-Methylthioadenosine + H2O <=> 5'-S-Methyl-5'-thioinosine + Ammonia (R09660, EC 3.5.4.31). Catalysed by 5-methylthioadenosine/S-adenosylhomocysteine deaminase: DM194_18725.
* 2-Methylpropanoyl-CoA <=> 2-Methylprop-2-enoyl-CoA. 2-Methylpropanoyl-CoA + Acceptor <=> 2-Methylprop-2-enoyl-CoA + Reduced acceptor (R02661, EC 1.3.8.1, 1.3.8.7). Catalysed by butyryl-CoA dehydrogenase: DM194_14525; acyl-CoA dehydrogenase: DM194_13905, DM194_24865.
* 2-Methylprop-2-enoyl-CoA <=> (S)-3-Hydroxyisobutyryl-CoA. 2-Methylprop-2-enoyl-CoA + H2O <=> (S)-3-Hydroxyisobutyryl-CoA (R04224, EC 4.2.1.17). Catalysed by enoyl-CoA hydratase: DM194_12455.
* (S)-3-Hydroxyisobutyrate <=> (S)-Methylmalonate semialdehyde. (S)-3-Hydroxyisobutyrate + NAD+ <=> (S)-Methylmalonate semialdehyde + NADH + H+ (R05066, EC 1.1.1.31). Catalysed by 3-hydroxyisobutyrate dehydrogenase: mmsB (DM194_23700).
* (S)-Methylmalonate semialdehyde <=> Propanoyl-CoA. (S)-Methylmalonate semialdehyde + CoA + NAD+ <=> Propanoyl-CoA + CO2 + NADH + H+ (R00935, EC 1.2.1.27). Catalysed by malonate-semialdehyde dehydrogenase (acetylating) / methylmalonate-semialdehyde dehydrogenase: mmsA.
* (S)-Methylmalonate semialdehyde <=> L-3-Aminoisobutanoate. L-Alanine + (S)-Methylmalonate semialdehyde <=> Pyruvate + L-3-Aminoisobutanoate (R04187, EC 2.6.1.18). Catalysed by beta-alanine--pyruvate transaminase: DM194_13975.
* (S)-Methylmalonate semialdehyde <=> L-3-Aminoisobutanoate. L-3-Aminoisobutanoate + 2-Oxoglutarate <=> (S)-Methylmalonate semialdehyde + L-Glutamate (R04188, EC 2.6.1.22). Catalysed by 4-aminobutyrate aminotransferase / (S)-3-amino-2-methylpropionate transaminase / 5-aminovalerate transaminase: gabT.
* Phosphatidylcholine <=> Phosphatidate. Phosphatidylcholine + H2O <=> Phosphatidate + Choline (R01310, EC 3.1.4.4). Catalysed by phospholipase D1/2: DM194_22650.
* D-Phenylalanine <=> Phenylpyruvate. D-Phenylalanine + H2O + Quinone <=> Phenylpyruvate + Ammonia + Hydroquinone (R01374, EC 1.4.5.1). Catalysed by D-amino-acid dehydrogenase: DM194_21950, DM194_25185.
* Phenylpyruvate <=> 2-Hydroxyphenylacetate. Phenylpyruvate + Oxygen <=> 2-Hydroxyphenylacetate + CO2 (R01372, EC 1.13.11.27). Catalysed by 4-hydroxyphenylpyruvate dioxygenase: hppD.
* D-Phenylalanine <=> Phenylpyruvate. D-Phenylalanine + 2-Oxoglutarate <=> Phenylpyruvate + D-Glutamate (R01582, EC 2.6.1.21). Catalysed by D-alanine transaminase: DM194_20640.
* 2-Phenylacetamide <=> Phenylacetic acid. 2-Phenylacetamide + H2O <=> Phenylacetic acid + Ammonia (R02540, EC 3.5.1.4). Catalysed by amidase: DM194_19160, DM194_22095.
* 3-Fumarylpyruvate <=> Fumarate + Pyruvate. 3-Fumarylpyruvate + H2O <=> Fumarate + Pyruvate (R01085, EC 3.7.1.20). Catalysed by fumarylpyruvate hydrolase: DM194_12605.
* L-Phenylalanine <=> 2-Phenylacetamide. L-Phenylalanine + Oxygen <=> 2-Phenylacetamide + CO2 (R00698, EC 1.11.1.21). Catalysed by catalase-peroxidase: katG (DM194_19255).
* (S)-4-Hydroxymandelate <=> 4-Hydroxyphenylglyoxylate. (S)-4-Hydroxymandelate + Oxygen <=> 4-Hydroxyphenylglyoxylate + Hydrogen peroxide (R06633, EC 1.1.3.46). Catalysed by 4-hydroxymandelate oxidase: DM194_19930.
* Mandelonitrile <=> Prunasin. Prunasin + H2O <=> Mandelonitrile + D-Glucose (R02558, EC 3.2.1.21). Catalysed by beta-glucosidase: DM194_17915, DM194_22525, DM194_24840, DM194_24945.
* Prunasin <=> Amygdalin. Prunasin + D-Glucose <=> Amygdalin + H2O (R02985, EC 3.2.1.21). Catalysed by beta-glucosidase: DM194_17915, DM194_22525, DM194_24840, DM194_24945.
* Quercetin <=> Isoquercitrin. Isoquercitrin + H2O <=> Quercetin + beta-D-Glucose (R13065, EC 3.2.1.21). Catalysed by beta-glucosidase: DM194_17915, DM194_22525, DM194_24840, DM194_24945.
* 4-Coumaryl alcohol <=> p-Hydroxyphenyl lignin (R04007, EC 1.11.1.21). Catalysed by catalase-peroxidase: katG.
* Coniferyl alcohol <=> Guaiacyl lignin (R02596, EC 1.11.1.21). Catalysed by catalase-peroxidase: katG.
* Sinapyl alcohol <=> Syringyl lignin (R03919, EC 1.11.1.21). Catalysed by catalase-peroxidase: katG.
* Itaconate <=> Itaconyl-CoA. ATP + Itaconate + CoA <=> ADP + Orthophosphate + Itaconyl-CoA (R02404, EC 6.2.1.5). Catalysed by succinyl-CoA synthetase alpha subunit: DM194_00575, DM194_16045; succinyl-CoA synthetase beta subunit: DM194_00580, DM194_16040.
* Glycerone phosphate <=> Methylglyoxal. Glycerone phosphate <=> Methylglyoxal + Orthophosphate (R01016, EC 4.2.3.3). Catalysed by methylglyoxal synthase: DM194_22950.
* D-Fructose 6-phosphate <=> D-Fructose 1,6-bisphosphate. Diphosphate + D-Fructose 6-phosphate <=> Orthophosphate + D-Fructose 1,6-bisphosphate (R00764, EC 2.7.1.90). Catalysed by ATP-dependent phosphofructokinase / diphosphate-dependent phosphofructokinase: DM194_05495.
* GTP <=> GMP. GTP + H2O <=> GMP + Diphosphate (R00426, EC 3.6.1.9). Catalysed by nucleoside triphosphate diphosphatase: DM194_16980.
* GTP <=> Guanosine 3'-diphosphate 5'-triphosphate. ATP + GTP <=> AMP + Guanosine 3'-diphosphate 5'-triphosphate (R00429, EC 2.7.6.5). Catalysed by GTP diphosphokinase / guanosine-3',5'-bis(diphosphate) 3'-diphosphatase: DM194_05835, DM194_06630, DM194_13270.
* Guanosine 3'-diphosphate 5'-triphosphate <=> Guanosine 3',5'-bis(diphosphate). Guanosine 3'-diphosphate 5'-triphosphate + H2O <=> Guanosine 3',5'-bis(diphosphate) + Orthophosphate (R03409, EC 3.6.1.11, 3.6.1.40). Catalysed by exopolyphosphatase / guanosine-5'-triphosphate,3'-diphosphate pyrophosphatase: DM194_04450, DM194_07775.
* Guanosine 3',5'-bis(diphosphate) <=> GDP. Guanosine 3',5'-bis(diphosphate) + H2O <=> GDP + Diphosphate (R00336, EC 3.1.7.2). Catalysed by GTP diphosphokinase / guanosine-3',5'-bis(diphosphate) 3'-diphosphatase: DM194_05835, DM194_06630, DM194_13270.
* GDP <=> GTP. GTP + Pyruvate <=> GDP + Phosphoenolpyruvate (R00430, EC 2.7.1.40). Catalysed by pyruvate kinase: pyk.
* GTP <=> 3',5'-Cyclic GMP. GTP <=> 3',5'-Cyclic GMP + Diphosphate (R00434, EC 4.6.1.1). Catalysed by adenylate cyclase: DM194_07815, DM194_08470, DM194_17265, DM194_20940.
* Guanine <=> GMP. GMP + Diphosphate <=> Guanine + 5-Phospho-alpha-D-ribose 1-diphosphate (R01229, EC 2.4.2.22). Catalysed by xanthine phosphoribosyltransferase: DM194_12425.
* Xanthine <=> Xanthosine 5'-phosphate. Xanthosine 5'-phosphate + Diphosphate <=> Xanthine + 5-Phospho-alpha-D-ribose 1-diphosphate (R02142, EC 2.4.2.22). Catalysed by xanthine phosphoribosyltransferase: DM194_12425.
* Xanthosine 5'-phosphate <=> Xanthosine. Xanthosine 5'-phosphate + H2O <=> Xanthosine + Orthophosphate (R02719, EC 3.1.3.5). Catalysed by 5'/3'-nucleotidase: DM194_04345; 5'-nucleotidase / UDP-sugar diphosphatase: DM194_13545, DM194_16695.
* Xanthosine <=> Xanthine. Xanthosine + Orthophosphate <=> Xanthine + alpha-D-Ribose 1-phosphate (R02297, EC 2.4.2.1). Catalysed by purine-nucleoside phosphorylase: DM194_12695.
* dGTP <=> dGMP. dGTP + H2O <=> dGMP + Diphosphate (R01855, EC 3.6.1.-). Catalysed by XTP/dITP diphosphohydrolase: rdgB (DM194_11640).
* dGTP <=> Deoxyguanosine. dGTP + H2O <=> Deoxyguanosine + Triphosphate (R01856, EC 3.1.5.1). Catalysed by dGTPase: DM194_13120.
* Deoxyguanosine <=> dGMP. dGMP + H2O <=> Deoxyguanosine + Orthophosphate (R01968, EC 3.1.3.5, 3.1.3.89). Catalysed by 5'/3'-nucleotidase: DM194_04345; 5'-nucleotidase: DM194_20475; 5'-nucleotidase / UDP-sugar diphosphatase: DM194_13545, DM194_16695.
* Deoxyguanosine <=> Guanine. Deoxyguanosine + Orthophosphate <=> Guanine + 2-Deoxy-D-ribose 1-phosphate (R01969, EC 2.4.2.1). Catalysed by purine-nucleoside phosphorylase: DM194_12695.
* Dihydrofolate <=> Folate. Dihydrofolate + NAD+ <=> Folate + NADH + H+ (R02235, EC 1.5.1.3). Catalysed by dihydrofolate reductase: DM194_11650.
* Folate <=> Tetrahydrofolate. Tetrahydrofolate + 2 NAD+ <=> Folate + 2 NADH + 2 H+ (R00937, EC 1.5.1.3). Catalysed by dihydrofolate reductase: DM194_11650.
* Tetrahydrofolate <=> 10-Formyltetrahydrofolate. 10-Formyltetrahydrofolate + H2O <=> Formate + Tetrahydrofolate (R00944, EC 3.5.1.10). Catalysed by formyltetrahydrofolate deformylase: purU (DM194_16080).
* Folinic acid <=> 5,10-Methenyltetrahydrofolate. ATP + Folinic acid + H+ <=> ADP + Orthophosphate + 5,10-Methenyltetrahydrofolate (R02301, EC 6.3.3.2). Catalysed by 5-formyltetrahydrofolate cyclo-ligase: DM194_03040.
* Tetrahydrofolate <=> 10-Formyltetrahydrofolate. L-Methionyl-tRNA + 10-Formyltetrahydrofolate <=> Tetrahydrofolate + N-Formylmethionyl-tRNA (R03940, EC 2.1.2.9). Catalysed by methionyl-tRNA formyltransferase: DM194_09260.
* Tetrahydrofolate <=> 5,10-Methenyltetrahydrofolate. 5'-Phosphoribosylglycinamide + 5,10-Methenyltetrahydrofolate + H2O <=> 5'-Phosphoribosyl-N-formylglycinamide + Tetrahydrofolate (R04326, EC 2.1.2.2). Catalysed by phosphoribosylglycinamide formyltransferase 1: DM194_05330.
* Folate <=> Tetrahydrofolate. Tetrahydrofolate + 2 NADP+ <=> Folate + 2 NADPH + 2 H+ (R00940, EC 1.5.1.3). Catalysed by dihydrofolate reductase: DM194_11650.
* Dihydrofolate <=> Folate. Dihydrofolate + NADP+ <=> Folate + NADPH + H+ (R02236, EC 1.5.1.3). Catalysed by dihydrofolate reductase: DM194_11650.
* L-Methionine <=> Methanethiol. O-Acetyl-L-homoserine + Methanethiol <=> L-Methionine + Acetate (R00651, EC 2.5.1.49). Catalysed by O-acetylhomoserine (thiol)-lyase: DM194_01725, DM194_06900.
* Thiosulfate <=> Sulfite. Thiosulfate + Cyanide ion <=> Sulfite + Thiocyanate (R01931, EC 2.8.1.1). Catalysed by thiosulfate/3-mercaptopyruvate sulfurtransferase: sseA, DM194_15835.
* AMP <=> Adenine. AMP + H2O <=> Adenine + D-Ribose 5-phosphate (R00182, EC 3.2.2.4). Catalysed by AMP nucleosidase: DM194_02595.
* Adenosine <=> Adenine. Adenosine + Orthophosphate <=> Adenine + alpha-D-Ribose 1-phosphate (R01561, EC 2.4.2.1). Catalysed by purine-nucleoside phosphorylase: DM194_12695; purine-nucleoside/S-methyl-5'-thioadenosine phosphorylase / adenosine deaminase: pgeF.
* AMP <=> Adenine. AMP + Diphosphate <=> Adenine + 5-Phospho-alpha-D-ribose 1-diphosphate (R00190, EC 2.4.2.7). Catalysed by adenine phosphoribosyltransferase: DM194_25080.
* ATP <=> AMP. ATP + H2O <=> AMP + Diphosphate (R00087, EC 3.6.1.9). Catalysed by nucleoside triphosphate diphosphatase: DM194_16980.
* ATP <=> 3',5'-Cyclic AMP. ATP <=> 3',5'-Cyclic AMP + Diphosphate (R00089, EC 4.6.1.1). Catalysed by adenylate cyclase: DM194_07815, DM194_08470, DM194_17265, DM194_20940.
* dATP <=> dADP. dATP + Pyruvate <=> dADP + Phosphoenolpyruvate (R01138, EC 2.7.1.40). Catalysed by pyruvate kinase: pyk.
* dADP <=> dAMP. ATP + dAMP <=> ADP + dADP (R01547, EC 2.7.4.3). Catalysed by adenylate kinase: DM194_01695.
* dAMP <=> Deoxyadenosine. dAMP + H2O <=> Deoxyadenosine + Orthophosphate (R02088, EC 3.1.3.5, 3.1.3.89). Catalysed by 5'/3'-nucleotidase: DM194_04345; 5'-nucleotidase: DM194_20475; 5'-nucleotidase / UDP-sugar diphosphatase: DM194_13545, DM194_16695.
* Deoxyadenosine <=> Adenine. Deoxyadenosine + Orthophosphate <=> Adenine + 2-Deoxy-D-ribose 1-phosphate (R02557, EC 2.4.2.1). Catalysed by purine-nucleoside phosphorylase: DM194_12695.
* Methanesulfonic acid <=> Sulfite. Methanesulfonic acid + Reduced FMN + Oxygen <=> FMN + Sulfite + H2O + Formaldehyde (R10206, EC 1.14.14.34, 1.14.14.5). Catalysed by alkanesulfonate monooxygenase: DM194_18930.
* Cob(I)yrinate a,c diamide <=> Adenosyl cobyrinate a,c diamide. Cob(I)yrinate a,c diamide + ATP <=> Adenosyl cobyrinate a,c diamide + Triphosphate (R05220, EC 2.5.1.17). Catalysed by cob(I)alamin adenosyltransferase: DM194_24935; cob(I)alamin adenosyltransferase: cobO.
* 1-(5'-Phosphoribosyl)-5-amino-4-imidazolecarboxamide <=> 5-Amino-4-imidazolecarboxyamide. 1-(5'-Phosphoribosyl)-5-amino-4-imidazolecarboxamide + Diphosphate <=> 5-Amino-4-imidazolecarboxyamide + 5-Phospho-alpha-D-ribose 1-diphosphate (R04378, EC 2.4.2.7). Catalysed by adenine phosphoribosyltransferase: DM194_25080.
* Hypoxanthine <=> Adenine. Adenine + H2O <=> Hypoxanthine + Ammonia (R01244, EC 3.5.4.2). Catalysed by adenine deaminase: ade (DM194_25125).
* Hypoxanthine <=> Deoxyinosine. Deoxyinosine + Orthophosphate <=> Hypoxanthine + 2-Deoxy-D-ribose 1-phosphate (R02748, EC 2.4.2.1). Catalysed by purine-nucleoside phosphorylase: DM194_12695.
* IMP <=> GMP. IMP + Ammonia + NADP+ <=> GMP + NADPH + H+ (R01134, EC 1.7.1.7). Catalysed by GMP reductase: DM194_25405.
* Dimethylallyl diphosphate <=> tRNA containing 6-isopentenyladenosine. Dimethylallyl diphosphate + tRNA adenine <=> Diphosphate + tRNA containing 6-isopentenyladenosine (R01122, EC 2.5.1.75). Catalysed by tRNA dimethylallyltransferase: DM194_08175.
* 2-Oxobutanoate <=> Propanoyl-CoA. 2-Oxobutanoate + CoA <=> Propanoyl-CoA + Formate (R06987, EC 2.3.1.54). Catalysed by formate C-acetyltransferase: DM194_17480.
* alpha-D-Glucose <=> D-Fructose (R00878, EC 5.3.1.5). Catalysed by xylose isomerase: xylA (DM194_21310).
* D-Fructose <=> D-Fructose 6-phosphate. ATP + D-Fructose <=> ADP + D-Fructose 6-phosphate (R00760, EC 2.7.1.4). Catalysed by fructokinase: DM194_01400, DM194_25545.
* D-Fructose 1-phosphate <=> Glycerone phosphate. D-Fructose 1-phosphate <=> Glycerone phosphate + D-Glyceraldehyde (R02568, EC 4.1.2.13). Catalysed by fructose-bisphosphate aldolase, class I: DM194_02990.
* D-Fructose 1-phosphate <=> D-Fructose 1,6-bisphosphate. ATP + D-Fructose 1-phosphate <=> ADP + D-Fructose 1,6-bisphosphate (R13203, EC 2.7.1.56). Catalysed by 1-phosphofructokinase: pfkB (DM194_18525).
* D-Mannose <=> D-Mannose 6-phosphate. Protein N(pi)-phospho-L-histidine + D-Mannose <=> Protein histidine + D-Mannose 6-phosphate (R02630, EC 2.7.1.191). Catalysed by mannose PTS system EIIA component: DM194_11370.
* D-Fructose <=> D-Fructose 1-phosphate. Protein N(pi)-phospho-L-histidine + D-Fructose <=> Protein histidine + D-Fructose 1-phosphate (R03232, EC 2.7.1.202). Catalysed by fructose PTS system EIIBC or EIIC component: DM194_18530.
* alpha-D-Glucose <=> beta-D-Glucose (R01602, EC 5.1.3.3). Catalysed by aldose 1-epimerase: DM194_04275, DM194_26465.
* beta-D-Glucose <=> beta-D-Glucose 6-phosphate. ATP + beta-D-Glucose <=> ADP + beta-D-Glucose 6-phosphate (R01600, EC 2.7.1.2). Catalysed by glucokinase: DM194_00415.
* alpha-D-Glucose 6-phosphate <=> alpha-D-Glucose. Protein N(pi)-phospho-L-histidine + D-Glucose <=> Protein histidine + alpha-D-Glucose 6-phosphate (R02738, EC 2.7.1.199). Catalysed by glucose PTS system EIICB or EIICBA component: DM194_19540.
* CTP <=> CMP. CTP + H2O <=> CMP + Diphosphate (R00515, EC 3.6.1.9, 3.6.1.-). Catalysed by nucleoside triphosphate diphosphatase: DM194_16980; nucleoside triphosphate pyrophosphatase: DM194_11720, maf (DM194_23150).
* CMP <=> Cytidine. CMP + H2O <=> Cytidine + Orthophosphate (R00511, EC 3.1.3.5). Catalysed by 5'/3'-nucleotidase: DM194_04345; 5'-nucleotidase / UDP-sugar diphosphatase: DM194_13545, DM194_16695.
* Cytidine <=> Uridine. Cytidine + H2O <=> Uridine + Ammonia (R01878, EC 3.5.4.5). Catalysed by cytidine deaminase: cdd (DM194_12700).
* Uracil <=> Cytosine. Cytosine + H2O <=> Uracil + Ammonia (R00974, EC 3.5.4.1). Catalysed by cytosine/creatinine deaminase: DM194_16255.
* Uracil <=> Pseudouridine 5'-phosphate. Uracil + D-Ribose 5-phosphate <=> Pseudouridine 5'-phosphate + H2O (R01055, EC 4.2.1.70). Catalysed by pseudouridylate synthase: DM194_00245.
* CDP <=> CMP. ATP + CMP <=> ADP + CDP (R00512, EC 2.7.4.25). Catalysed by CMP/dCMP kinase: DM194_00450.
* dCTP <=> dUTP. dCTP + H2O <=> dUTP + Ammonia (R02325, EC 3.5.4.13). Catalysed by dCTP deaminase: DM194_08290.
* dUDP <=> dUMP. ATP + dUMP <=> ADP + dUDP (R02098, EC 2.7.4.9). Catalysed by dTMP kinase: DM194_06665.
* L-Lysine <=> (3S)-3,6-Diaminohexanoate (R00461, EC 5.4.3.2). Catalysed by lysine 2,3-aminomutase: DM194_00035.
* D-Lysine <=> 6-Amino-2-oxohexanoate. D-Lysine + 2-Oxo acid <=> 6-Amino-2-oxohexanoate + D-Amino acid (R02851, EC 2.6.1.21). Catalysed by D-alanine transaminase: DM194_20640.
* L-Pipecolate <=> Delta1-Piperideine-2-carboxylate. L-Pipecolate + NAD+ <=> Delta1-Piperideine-2-carboxylate + NADH + H+ (R02201, EC 1.5.1.1). Catalysed by 1-piperideine-2-carboxylate/1-pyrroline-2-carboxylate reductase [NAD(P)H]: DM194_22605.
* L-Serine <=> D-Serine (R00589, EC 5.1.1.10). Catalysed by amino-acid racemase: DM194_19090.
* L-Serine <=> Dehydroalanine. L-Serine <=> Dehydroalanine + H2O (R00590, EC 4.3.1.17). Catalysed by L-serine dehydratase: DM194_20865.
* L-Serine <=> 5,10-Methylenetetrahydromethanopterin. L-Serine + 5,6,7,8-Tetrahydromethanopterin <=> 5,10-Methylenetetrahydromethanopterin + Glycine + H2O (R09099, EC 2.1.2.1). Catalysed by glycine hydroxymethyltransferase: glyA.
* D-Glycerate <=> 2-Hydroxy-3-oxopropanoate. D-Glycerate + NAD+ <=> 2-Hydroxy-3-oxopropanoate + NADH + H+ (R01745, EC 1.1.1.60). Catalysed by 2-hydroxy-3-oxopropionate reductase: DM194_24265.
* D-Glycerate <=> 2-Hydroxy-3-oxopropanoate. D-Glycerate + NADP+ <=> 2-Hydroxy-3-oxopropanoate + NADPH + H+ (R01747, EC 1.1.1.60). Catalysed by 2-hydroxy-3-oxopropionate reductase: DM194_24265.
* N-Acetyl-D-glucosamine <=> N-Acetyl-alpha-D-glucosamine 1-phosphate. N-Acetyl-D-glucosamine + ATP <=> N-Acetyl-alpha-D-glucosamine 1-phosphate + ADP (R08968, EC 2.7.1.162, 2.7.1.-). Catalysed by N-acetylmuramate 1-kinase: DM194_12385.
* Chitobiose <=> N-Acetyl-D-glucosamine. Chitobiose + H2O <=> 2 N-Acetyl-D-glucosamine (R00022, EC 3.2.1.52). Catalysed by beta-N-acetylhexosaminidase: DM194_13135.
* Uroporphyrinogen I <=> Coproporphyrinogen I. Uroporphyrinogen I <=> Coproporphyrinogen I + 4 CO2 (R04972, EC 4.1.1.37). Catalysed by uroporphyrinogen decarboxylase: DM194_11730.
* Heme <=> Heme O. Heme + H2O + trans,trans-Farnesyl diphosphate <=> Heme O + Diphosphate (R07411, EC 2.5.1.141). Catalysed by heme o synthase: DM194_05625.
* Heme O <=> Heme A. Heme O + H2O + 2 Acceptor <=> Heme A + 2 Reduced acceptor (R07412, EC 1.17.99.9). Catalysed by heme a synthase: DM194_10305.
* L-Proline <=> 1-Pyrroline-2-carboxylate. L-Proline + NAD+ <=> 1-Pyrroline-2-carboxylate + NADH + H+ (R01246, EC 1.5.1.1). Catalysed by 1-piperideine-2-carboxylate/1-pyrroline-2-carboxylate reductase [NAD(P)H]: DM194_22605.
* L-Proline <=> 1-Pyrroline-2-carboxylate. L-Proline + NADP+ <=> 1-Pyrroline-2-carboxylate + NADPH + H+ (R01249, EC 1.5.1.1). Catalysed by 1-piperideine-2-carboxylate/1-pyrroline-2-carboxylate reductase [NAD(P)H]: DM194_22605.
* Hydroxyproline <=> L-1-Pyrroline-3-hydroxy-5-carboxylate. Hydroxyproline + NAD+ <=> L-1-Pyrroline-3-hydroxy-5-carboxylate + NADH + H+ (R03291, EC 1.5.1.2). Catalysed by pyrroline-5-carboxylate reductase: DM194_05425.
* Hydroxyproline <=> L-1-Pyrroline-3-hydroxy-5-carboxylate. Hydroxyproline + NADP+ <=> L-1-Pyrroline-3-hydroxy-5-carboxylate + NADPH + H+ (R03293, EC 1.5.1.2). Catalysed by pyrroline-5-carboxylate reductase: DM194_05425.
* UMP <=> UTP. UTP + H2O <=> UMP + Diphosphate (R00662, EC 3.6.1.9, 3.6.1.-). Catalysed by nucleoside triphosphate diphosphatase: DM194_16980; nucleoside triphosphate pyrophosphatase: DM194_11720, maf.
* UMP <=> Uridine. UMP + H2O <=> Uridine + Orthophosphate (R00963, EC 3.1.3.5). Catalysed by 5'/3'-nucleotidase: DM194_04345; 5'-nucleotidase / UDP-sugar diphosphatase: DM194_13545, DM194_16695.
* UMP <=> Uracil. UMP + Diphosphate <=> Uracil + 5-Phospho-alpha-D-ribose 1-diphosphate (R00966, EC 2.4.2.9). Catalysed by uracil phosphoribosyltransferase: DM194_10400.
* Riboflavin <=> FMN. FMN + H2O <=> Riboflavin + Orthophosphate (R00548, EC 3.1.3.2). Catalysed by 4-phytase / acid phosphatase: DM194_22125.
* Thiamin diphosphate <=> Thiamin triphosphate. Thiamin diphosphate + ADP <=> Thiamin triphosphate + AMP (R11319, EC 2.7.4.3). Catalysed by adenylate kinase: DM194_01695.
* Inositol 1-phosphate <=> myo-Inositol. Inositol 1-phosphate + H2O <=> myo-Inositol + Orthophosphate (R01185, EC 3.1.3.25). Catalysed by myo-inositol-1(or 4)-monophosphatase: DM194_02960.
* Menaquinone <=> Menaquinol. Menaquinone + H+ + NADH <=> Menaquinol + NAD+ (R02964, EC 1.6.5.2). Catalysed by NAD(P)H dehydrogenase (quinone): DM194_24950; NAD(P)H dehydrogenase (quinone): DM194_18245.
* 4-Hydroxybenzoate <=> 3,4-Dihydroxybenzoate. 4-Hydroxybenzoate + Oxygen + NADPH + H+ <=> 3,4-Dihydroxybenzoate + NADP+ + H2O (R01298, EC 1.14.13.2). Catalysed by p-hydroxybenzoate 3-monooxygenase: pobA (DM194_23185).
* 2-Polyprenyl-6-methoxyphenol <=> 2-Polyprenyl-6-methoxy-1,4-benzoquinone. 2-Polyprenyl-6-methoxyphenol + Oxygen <=> 2-Polyprenyl-6-methoxy-1,4-benzoquinone + H2O (R08773, EC 1.14.13.-). Catalysed by 2-octaprenyl-6-methoxyphenol hydroxylase: DM194_23265.
* 2-Polyprenyl-6-methoxy-1,4-benzoquinone <=> 2-Polyprenyl-3-methyl-6-methoxy-1,4-benzoquinone. 2-Polyprenyl-6-methoxy-1,4-benzoquinone + S-Adenosyl-L-methionine <=> 2-Polyprenyl-3-methyl-6-methoxy-1,4-benzoquinone + S-Adenosyl-L-homocysteine (R08774). Catalysed by demethylmenaquinone methyltransferase / 2-methoxy-6-polyprenyl-1,4-benzoquinol methylase: ubiE, DM194_19675.
* 2-Polyprenyl-3-methyl-6-methoxy-1,4-benzoquinone <=> 2-Polyprenyl-3-methyl-5-hydroxy-6-methoxy-1,4-benzoquinone. 2-Polyprenyl-3-methyl-6-methoxy-1,4-benzoquinone + Reduced acceptor + Oxygen <=> 2-Polyprenyl-3-methyl-5-hydroxy-6-methoxy-1,4-benzoquinone + Acceptor + H2O (R08775, EC 1.14.13.-). Catalysed by 3-demethoxyubiquinol 3-hydroxylase: DM194_09980.
* Links Ubiquinol and Ubiquinone. 2 Ubiquinol + Oxygen + 4 H+ <=> 2 Ubiquinone + 2 H2O + 4 H+ (R11325, EC 7.1.1.7). Catalysed by cytochrome bd ubiquinol oxidase subunit I: DM194_18350; cytochrome bd ubiquinol oxidase subunit II: cydB (DM194_18355).
* Links Ubiquinol and Ubiquinone. 2 Ubiquinol + Oxygen + 8 H+ <=> 2 Ubiquinone + 2 H2O + 8 H+ (R11335, EC 7.1.1.3). Catalysed by cytochrome o ubiquinol oxidase subunit II: cyoA (DM194_24765); cytochrome o ubiquinol oxidase subunit I: cyoB (DM194_24760).
* meso-2,6-Diaminoheptanedioate <=> UDP-N-acetylmuramoyl-L-alanyl-gamma-D-glutamyl-meso-2,6-diaminopimelate. ATP + UDP-N-acetylmuramoyl-L-alanyl-D-glutamate + meso-2,6-Diaminoheptanedioate <=> ADP + Orthophosphate + UDP-N-acetylmuramoyl-L-alanyl-gamma-D-glutamyl-meso-2,6-diaminopimelate (R02788, EC 6.3.2.13). Catalysed by UDP-N-acetylmuramoyl-L-alanyl-D-glutamate--2,6-diaminopimelate ligase: DM194_07680.
* UDP-N-acetylmuramoyl-L-alanyl-gamma-D-glutamyl-meso-2,6-diaminopimelate <=> UDP-N-acetylmuramoyl-L-alanyl-D-glutamyl-6-carboxy-L-lysyl-D-alanyl-D-alanine. ATP + UDP-N-acetylmuramoyl-L-alanyl-gamma-D-glutamyl-meso-2,6-diaminopimelate + D-Alanyl-D-alanine <=> ADP + Orthophosphate + UDP-N-acetylmuramoyl-L-alanyl-D-glutamyl-6-carboxy-L-lysyl-D-alanyl-D-alanine (R04617, EC 6.3.2.10). Catalysed by UDP-N-acetylmuramoyl-tripeptide--D-alanyl-D-alanine ligase: DM194_07685.
